blankName (saracardoso/Metabolic_Models): Drug metabolism (part 1 of 4)
Organism: Homo sapiens
572 reactions and 55 genes.

reaction | equation | compartment | EC | gene rule | PMID
uptake of 1-OH-midazolam-glucuronide into hepatocytes | 1'-OH-midazolam-glucuronide [extracellular] => 1'-OH-midazolam-glucuronide [cytosol] | several | - | - | 17498391 Closed in the default model.
beta oxidation of 3-S-hydroxy-pravastatin-CoA to tatranor-CoA derivative in hepatocytes, mitochondria | 2 CoA + 2 FAD + 2 H2O + 2 NAD+ + 3'-S-hydroxy-pravastatin-CoA => 2 acetyl-CoA + 2 FADH2 + 2 H+ + 2 NADH + O2 + 3'-S-hydroxy-pravastatin-tetranor-CoA | mitochondria | 1.3.99.-, 4.2.1.17, 1.1.1.211, 2.3.1.16 | ACADVL or HADHA or HADHB | 1680649
3HPVSTETCOAitm | 3'-S-hydroxy-pravastatin-tetranor-CoA [mitochondria] <=> 3'-S-hydroxy-pravastatin-tetranor-CoA [cytosol] | several | - | - | -
3HPVSTEThc | H2O + 3'-S-hydroxy-pravastatin-tetranor-CoA => CoA + H+ + 3'-S-hydroxy-pravastatin-tetranor | cytosol | - | - | -
efflux of 3-S-hydroxy-pravastatin-tetranor into bile | ATP [cytosol] + H2O [cytosol] + 3'-S-hydroxy-pravastatin-tetranor [cytosol] => ADP [cytosol] + H+ [cytosol] + Pi [cytosol] + 3'-S-hydroxy-pravastatin-tetranor [extracellular] | several | - | ABCC2 or ABCB11 or ABCG2 | 16714062, 17177112 Closed in the default model.
exit of 3-S-hydroxy-pravastatin-tetranor into hepatic vein | 3'-S-hydroxy-pravastatin-tetranor [cytosol] <=> 3'-S-hydroxy-pravastatin-tetranor [extracellular] | several | - | - | 1680649, 11192473, 9804052, 16714062, 18563955
formation of 3-methoxy-acetaminophen in hepatocytes | SAM + 3-hydroxy-acetaminophen => H+ + SAH + 3-methoxy-acetaminophen | cytosol | - | - | 6705983, 3936286, 12418493 Closed in the default model.
sulphation of 3-methoxy-acetaminophen in hepatocytes | PAPS + SAH + 3-methoxy-acetaminophen => PAP + SAM + sulphate-conjugate-3-methoxy-acetaminophen | cytosol | - | - | 1026559, 11215692 Closed in the default model.
efflux of sulphate-conjugate-3-methoxy-acetaminophen into hepatic vein | ATP [cytosol] + H2O [cytosol] + sulphate-conjugate-3-methoxy-acetaminophen [cytosol] => ADP [cytosol] + H+ [cytosol] + Pi [cytosol] + sulphate-conjugate-3-methoxy-acetaminophen [extracellular] | several | - | - | 1026559, 11215692 Closed in the default model.
3MEACMPitr | 3-methoxy-acetaminophen [cytosol] => 3-methoxy-acetaminophen [endoplasmic reticulum] | several | - | - | - Closed in the default model.
glucuronidation of 3-methoxy-acetaminophen in hepatocytes | SAH + UDP-glucuronate + 3-methoxy-acetaminophen => SAM + UDP + glucuronide-conjugate of 3-methoxy-acetaminophen | endoplasmic reticulum | 2.4.1.17 | UGT1A6 or UGT1A9 or UGT1A1 | 1026559, 11215692 Closed in the default model.
efflux of 3-OH-acetaminophen into hepatic vein | ATP [cytosol] + H2O [cytosol] + 3-hydroxy-acetaminophen [cytosol] => ADP [cytosol] + H+ [cytosol] + Pi [cytosol] + 3-hydroxy-acetaminophen [extracellular] | several | - | - | 1026559, 11215692 Closed in the default model.
oxidation of 3-alpha-iso-pravastatin to 5,6-epoxy-3-alpha-iso-pravastatin in hepatocytes | H+ + NADPH + O2 + 3-alpha-iso-pravastatin => H2O + NADP+ + 5,6-epoxy-3-alpha-iso-pravastatin | endoplasmic reticulum | 1.14.13.- | CYP3A4 | 9929499, 1680649, 9804052, 11192474 Closed in the default model.
56EPPVSitr | 5,6-epoxy-3-alpha-iso-pravastatin [endoplasmic reticulum] => 5,6-epoxy-3-alpha-iso-pravastatin [cytosol] | several | - | - | - Closed in the default model.
efflux of 5,6-epoxy-3-alpha-iso-pravastatin into bile | ATP [cytosol] + H2O [cytosol] + 5,6-epoxy-3-alpha-iso-pravastatin [cytosol] => ADP [cytosol] + H+ [cytosol] + Pi [cytosol] + 5,6-epoxy-3-alpha-iso-pravastatin [extracellular] | several | - | ABCC2 or ABCB11 or ABCG2 | 16714062, 17177112 Closed in the default model.
exit of 5,6-epoxy-3-alpha-iso-pravastatin into hepatic vein | 5,6-epoxy-3-alpha-iso-pravastatin [cytosol] => 5,6-epoxy-3-alpha-iso-pravastatin [extracellular] | several | - | - | 1680649, 11192473, 9804052, 16714062, 18563955 Closed in the default model.
exit of 5-hydroxy-fluvastatin-glucuronide into hepatic vein for excretion in urine | 5-hydroxy-fluvastatin-glucuronide [cytosol] => 5-hydroxy-fluvastatin-glucuronide [extracellular] | several | - | - | 8104114, 11368292 Closed in the default model.
conversion of 6-beta-carboxy simvastatin lactone to acid form | H2O + 6'-beta-carboxy-simvastatin-lactone form => H+ + 6'-beta-carboxy-simvastatin-acid form | cytosol | 3.1.1.2 | PON3 | 1976071, 9321523 Closed in the default model.
efflux of 6-beta-carboxy-simvastatin-acid form into bile | ATP [cytosol] + H2O [cytosol] + 6'-beta-carboxy-simvastatin-acid form [cytosol] => ADP [cytosol] + H+ [cytosol] + Pi [cytosol] + 6'-beta-carboxy-simvastatin-acid form [extracellular] | several | - | - | - Closed in the default model.
uptake of 6-beta-hydroxy-lovastatin by hepatocytes | 6'-beta-hydroxy-lovastatin lactone form [extracellular] <=> 6'-beta-hydroxy-lovastatin lactone form [cytosol] | several | - | - | 16714062, 19785645
conversion of lactone form of 6-beta-hydroxy-lovastatin to acid form | H2O + 6'-beta-hydroxy-lovastatin lactone form => H+ + 6'-beta-hydroxy-lovastatin-acid form | cytosol | 3.1.1.2 | PON3 | 7905377
acid catalyzed rearrangement of 6-beta-hydroxy-lovastatin-acid form | 6'-beta-hydroxy-lovastatin-acid form => 3'-hydroxy-iso-delta-4',5'-hydroxy acid form of lovastatin | cytosol | - | - | 7905377
release of 3-hydroxy-iso-delta-4,5-hydroxy acid form of lovastatin into bile | ATP [cytosol] + H2O [cytosol] + 3'-hydroxy-iso-delta-4',5'-hydroxy acid form of lovastatin [cytosol] => ADP [cytosol] + H+ [cytosol] + Pi [cytosol] + 3'-hydroxy-iso-delta-4',5'-hydroxy acid form of lovastatin [extracellular] | several | - | ABCB1 | -
conversion of 6-beta-hydroxy-methyl simvastatin lactone to acid form | H2O + 6'-beta-hydroxy-methyl-simvastatin-lactone form => H+ + 6'-beta-hydroxy-methyl-simvastatin-acid form | cytosol | 3.1.1.2 | PON3 | 1976071, 9321523 Closed in the default model.
efflux of 6-beta-hydroxy-methyl-simvastatin-acid into bile | ATP [cytosol] + H2O [cytosol] + 6'-beta-hydroxy-methyl-simvastatin-acid form [cytosol] => ADP [cytosol] + H+ [cytosol] + Pi [cytosol] + 6'-beta-hydroxy-methyl-simvastatin-acid form [extracellular] | several | - | - | - Closed in the default model.
uptake of 6-exomethylene-lovastatin by hepatocytes | 6'-exomethylene-lovastatin lactone form [extracellular] <=> 6'-exomethylene-lovastatin lactone form [cytosol] | several | - | - | 16714062, 19785645
conversion of lactone form of 6-exomethylene-lovastatin to acid form | H2O + 6'-exomethylene-lovastatin lactone form => H+ + 6'-exomethylene-lovastatin-acid form | cytosol | 3.1.1.2 | PON3 | 9929499, 15772423, 1929403
release of 6-exomethylene-lovastatin-acid form into bile | ATP [cytosol] + H2O [cytosol] + 6'-exomethylene-lovastatin-acid form [cytosol] => ADP [cytosol] + H+ [cytosol] + Pi [cytosol] + 6'-exomethylene-lovastatin-acid form [extracellular] | several | - | ABCB1 | -
exit of 6-hydroxy-fluvastatin-glucuronide into hepatic vein for excretion in urine | 6-hydroxy-fluvastatin-glucuronide [cytosol] => 6-hydroxy-fluvastatin-glucuronide [extracellular] | several | - | - | 8104114, 11368292 Closed in the default model.
efflux of 6-hydroxy-fluvastatin into bile for excretion into faeces | ATP [cytosol] + H2O [cytosol] + 6-hydroxy-fluvastatin [cytosol] => ADP [cytosol] + H+ [cytosol] + Pi [cytosol] + 6-hydroxy-fluvastatin [extracellular] | several | - | - | - Closed in the default model.
oxidation of 3-alpha-iso-pravastatin to 7-hydroxy-3-alpha-iso-pravastatin in hepatocytes | H+ + NADPH + O2 + 3-alpha-iso-pravastatin => H2O + NADP+ + 7-hydroxy-3-alpha-iso-pravastatin | endoplasmic reticulum | 1.14.13.- | CYP3A4 | 9929499, 1680649, 9804052, 11192474 Closed in the default model.
7HPVSitr | 7-hydroxy-3-alpha-iso-pravastatin [endoplasmic reticulum] => 7-hydroxy-3-alpha-iso-pravastatin [cytosol] | several | - | - | - Closed in the default model.
efflux of 7-hydroxy-3-alpha-iso-pravastatin into bile | ATP [cytosol] + H2O [cytosol] + 7-hydroxy-3-alpha-iso-pravastatin [cytosol] => ADP [cytosol] + H+ [cytosol] + Pi [cytosol] + 7-hydroxy-3-alpha-iso-pravastatin [extracellular] | several | - | ABCC2 or ABCB11 or ABCG2 | 16714062, 17177112 Closed in the default model.
exit of 7-hydroxy-3-alpha-iso-pravastatin into hepatic vein | 7-hydroxy-3-alpha-iso-pravastatin [cytosol] => 7-hydroxy-3-alpha-iso-pravastatin [extracellular] | several | - | - | 1680649, 11192473, 9804052, 16714062, 18563955 Closed in the default model.
uptake of allopurinol by the enterocytes | H+ [extracellular] + allopurinol [extracellular] => H+ [cytosol] + allopurinol [cytosol] | several | - | SLC28A3 | 17655371 Closed in the default model.
oxidation of allopurinol to oxypurinol in hepatocytes | H2O + O2 + allopurinol => H2O2 + oxypurinol | cytosol | 1.17.3.2, 1.2.3.1 | AOX1 or XDH | 17655371
conjugation of oxypurinol to oxypurinol-1-riboside | oxypurinol + udp-ribose => H+ + UDP + oxypurinol-1-riboside | cytosol | - | - | 17655371 Closed in the default model.
release of oxypurinol-1-riboside into hepatic vein | oxypurinol-1-riboside [cytosol] => oxypurinol-1-riboside [extracellular] | several | - | - | 17655371 Closed in the default model.
conjugation of oxypurinol to oxypurinol-7-riboside | oxypurinol + udp-ribose => H+ + UDP + oxypurinol-7-riboside | cytosol | - | - | 17655371 Closed in the default model.
release of oxypurinol-7-riboside into hepatic vein | oxypurinol-7-riboside [cytosol] => oxypurinol-7-riboside [extracellular] | several | - | - | 17655371 Closed in the default model.
release of oxypurinol into portal blood | H+ [cytosol] + oxypurinol [cytosol] <=> H+ [extracellular] + oxypurinol [extracellular] | several | - | - | 17655371
uptake of oxypurinol by hepatocytes | oxypurinol [extracellular] => oxypurinol [cytosol] | several | - | SLC22A7 | 17655371 Closed in the default model.
uptake of allopurinol by the hepatocytes | allopurinol [extracellular] <=> allopurinol [cytosol] | several | - | SLC22A7 | 17655371
uptake of allopurinol by the enterocytes | Na+ [extracellular] + allopurinol [extracellular] => Na+ [cytosol] + allopurinol [cytosol] | several | - | SLC28A2 or SLC28A1 or SLC28A3 | 14625347, 17722647 Closed in the default model.
efflux of AM1Ac-cyclosporine into hepatic vein | AM1Ac (cyclosporine) [cytosol] => AM1Ac (cyclosporine) [extracellular] | several | - | - | 1788988, 8361996, 8595701, 3276417 Closed in the default model.
efflux of AM1c-glucuronide into bile | ATP [cytosol] + H2O [cytosol] + AM1c-glucuronide (cyclosporine) [cytosol] => ADP [cytosol] + H+ [cytosol] + Pi [cytosol] + AM1c-glucuronide (cyclosporine) [extracellular] | several | - | - | 8361996, 8595701, 3276417, 1788988 Closed in the default model.
release of S-carboxy ibuprofen glucuronide into hepatic vein | S-carboxy ibuprofen glucuronide [cytosol] => S-carboxy ibuprofen glucuronide [extracellular] | several | - | - | 9515184 Closed in the default model.
de-lactonization of cerivastatin-M31 to cerivastatin-M23 in hepatocytes | H+ + H2O + SAH + cerivastatin-M31 => SAM + cerivastatin-M23 | cytosol | - | - | 9172950, 11950779, 15801541 Closed in the default model.
efflux of cerivastatin-M23 into bile | ATP [cytosol] + H2O [cytosol] + cerivastatin-M23 [cytosol] => ADP [cytosol] + H+ [cytosol] + Pi [cytosol] + cerivastatin-M23 [extracellular] | several | - | ABCG2 | - Closed in the default model.
exit of cerivastatin-M23 into hepatic vein | cerivastatin-M23 [cytosol] => cerivastatin-M23 [extracellular] | several | - | - | 10976657 Closed in the default model.
exit of deoxy-fluvastatin-dinor into hepatic vein for excretion in urine | deoxy-fluvastatin-dinor [cytosol] => deoxy-fluvastatin-dinor [extracellular] | several | - | - | 8104114, 11368292 Closed in the default model.
efflux of N-desisopropyl-fluvastatin into bile for excretion into faeces | ATP [cytosol] + H2O [cytosol] + N-desisopropyl-fluvastatin [cytosol] => ADP [cytosol] + H+ [cytosol] + Pi [cytosol] + N-desisopropyl-fluvastatin [extracellular] | several | - | - | - Closed in the default model.
efflux of 31-O-Desmethyl,19-Hydroxy,37, 39-Epoxy-tacrolimus into bile | ATP [cytosol] + H2O [cytosol] + 31-O-Desmethyl,19-Hydroxy,37, 39-Epoxy-tacrolimus [cytosol] => ADP [cytosol] + H+ [cytosol] + Pi [cytosol] + 31-O-Desmethyl,19-Hydroxy,37, 39-Epoxy-tacrolimus [extracellular] | several | - | - | 10348790, 17965516, 12190331, 7534100 Closed in the default model.
exit of 31-O-Desmethyl,19-Hydroxy,37, 39-Epoxy-tacrolimus into hepatic vein | 31-O-Desmethyl,19-Hydroxy,37, 39-Epoxy-tacrolimus [cytosol] => 31-O-Desmethyl,19-Hydroxy,37, 39-Epoxy-tacrolimus [extracellular] | several | - | - | 10348790, 17965516, 12190331, 7534100 Closed in the default model.
exit of des-isopropyl-dihydro-fluvastatin-tetranor-glucuronide into hepatic vein for excretion in urine | des-isopropyl-dihydro-fluvastatin-tetranor-glucuronide [cytosol] => des-isopropyl-dihydro-fluvastatin-tetranor-glucuronide [extracellular] | several | - | - | 8104114, 11368292 Closed in the default model.
exit of des-isopropyl-dihydro-fluvastatin-tetranor into hepatic vein for excretion in urine | des-isopropyl-dihydro-fluvastatin-tetranor [cytosol] => des-isopropyl-dihydro-fluvastatin-tetranor [extracellular] | several | - | - | 8104114, 11368292 Closed in the default model.
efflux of glucuronide-conjugate of 3-methoxy-acetaminophen into hepatic vein | ATP [cytosol] + H2O [cytosol] + glucuronide-conjugate of 3-methoxy-acetaminophen [cytosol] => ADP [cytosol] + H+ [cytosol] + Pi [cytosol] + glucuronide-conjugate of 3-methoxy-acetaminophen [extracellular] | several | - | - | 1026559, 11215692 Closed in the default model.
efflux of glucuronide-thiomethyl-acetaminophen conjugate into hepatic vein | ATP [cytosol] + H2O [cytosol] + glucuronide-thiomethyl-acetaminophen conjugate [cytosol] => ADP [cytosol] + H+ [cytosol] + Pi [cytosol] + glucuronide-thiomethyl-acetaminophen conjugate [extracellular] | several | - | - | 1026559, 11215692 Closed in the default model.
uptake of ibuprofen-R into hepatocytes | urate [cytosol] + ibuprofen-R [extracellular] => urate [extracellular] + ibuprofen-R [cytosol] | several | - | - | 9918568, 21389119, 10462545, 18309312, 12883891 Closed in the default model.
thioesterification of ibuprofen_R in hepatocytes | ATP + CoA + ibuprofen-R => AMP + PPi + ibuprofen-CoA-R form | cytosol | 6.2.1.3 | ACSL1 | 10725307, 1859831, 8381432, 18988084 Closed in the default model.
chiral conversion of R to S form of iburpofen in hepatocytes | ibuprofen-CoA-R form => ibuprofen-CoA-S form | cytosol | 5.1.99.4 | AMACR | 8381432, 19949916 Closed in the default model.
hydrolysis of ibuprofen-CoA in hepatocytes | H2O + ibuprofen-CoA-S form => CoA + H+ + ibuprofen-S | cytosol | 3.1.2.2, 3.1.2.27, 3.1.2.- | ACOT8 or ACOT2 or ACOT11 or ACOT4 | 9299485 Closed in the default model.
biliary excretion of ibuprofen from hepatocytes | ATP [cytosol] + H2O [cytosol] + ibuprofen-S [cytosol] => ADP [cytosol] + H+ [cytosol] + Pi [cytosol] + ibuprofen-S [extracellular] | several | - | - | 20032540 Closed in the default model.
uptake of ibuprofen-S into hepatocytes | urate [cytosol] + ibuprofen-S [extracellular] => urate [extracellular] + ibuprofen-S [cytosol] | several | - | - | 9918568, 21389119, 10462545, 18309312, 12883891 Closed in the default model.
IBUP_Sitr | ibuprofen-S [cytosol] => ibuprofen-S [endoplasmic reticulum] | several | - | - | - Closed in the default model.
glucuronidation of ibuprofen in hepatocytes | UDP-glucuronate + ibuprofen-S => UDP + ibuprofen acyl glucuronide | endoplasmic reticulum | 2.4.1.17 | UGT2B7 or UGT1A9 or UGT1A3 | 21862693, 11154740, 10836148, 20926620 Closed in the default model.
IBUPGLUCitr | ibuprofen acyl glucuronide [endoplasmic reticulum] => ibuprofen acyl glucuronide [cytosol] | several | - | - | - Closed in the default model.
release of iboprofen acyl glucuronides into the portal blood | ATP [cytosol] + H2O [cytosol] + ibuprofen acyl glucuronide [cytosol] => ADP [cytosol] + H+ [cytosol] + Pi [cytosol] + ibuprofen acyl glucuronide [extracellular] | several | - | - | 19889793 Closed in the default model.
uptake of ibuprofen acyl glucuronide into hepatocytes | ibuprofen acyl glucuronide [extracellular] => ibuprofen acyl glucuronide [cytosol] | several | - | - | - Closed in the default model.
oxidation of S-ibuprofen to 1-hydroxy ibuprofen | H+ + NADPH + O2 + ibuprofen-S => H2O + NADP+ + 1-hydroxy S-ibuprofen | endoplasmic reticulum | 1.14.13.- | CYP2C9 | 12296989 Closed in the default model.
glucuronidation of 1-hydroxy ibuprofen | UDP-glucuronate + 1-hydroxy S-ibuprofen => UDP + 1-hydroxy S-ibuprofen-glucuronide | endoplasmic reticulum | 2.4.1.17 | UGT2B7 or UGT1A9 or UGT1A3 | 9515184 Closed in the default model.
1HIBUPGLUitr | 1-hydroxy S-ibuprofen-glucuronide [endoplasmic reticulum] => 1-hydroxy S-ibuprofen-glucuronide [cytosol] | several | - | - | - Closed in the default model.
release of 1-hydroxy S-ibuprofen-glucuronide into hepatic vein | 1-hydroxy S-ibuprofen-glucuronide [cytosol] => 1-hydroxy S-ibuprofen-glucuronide [extracellular] | several | - | - | 9515184 Closed in the default model.
1HIBUP_Sitr | 1-hydroxy S-ibuprofen [endoplasmic reticulum] => 1-hydroxy S-ibuprofen [cytosol] | several | - | - | - Closed in the default model.
release of 1-hydroxy-ibuprofen into hepatic vein | 1-hydroxy S-ibuprofen [cytosol] => 1-hydroxy S-ibuprofen [extracellular] | several | - | - | 9515184 Closed in the default model.
oxidation of S-ibuprofen to 2-hydroxy-ibuprofen in heaptocytes | H+ + NADPH + O2 + ibuprofen-S => H2O + NADP+ + 2-hydroxy-S-ibuprofen | endoplasmic reticulum | 1.14.13.-, 1.14.14.1 | CYP2C9 or CYP2C8 or CYP3A4 or CYP2C19 | 9296349, 12296989, 18787056 Closed in the default model.
glucuronidation of S-2-hydroxy ibuprofen | UDP-glucuronate + 2-hydroxy-S-ibuprofen => UDP + 2-hydroxy S-ibuprofen-glucuronide | endoplasmic reticulum | 2.4.1.17 | UGT2B7 or UGT1A9 or UGT1A3 | 9515184 Closed in the default model.
2HIBUPGLUC_Sitr | 2-hydroxy S-ibuprofen-glucuronide [endoplasmic reticulum] => 2-hydroxy S-ibuprofen-glucuronide [cytosol] | several | - | - | - Closed in the default model.
release of 2-hydroxy S-ibuprofen-glucuronide into hepatic vein | 2-hydroxy S-ibuprofen-glucuronide [cytosol] => 2-hydroxy S-ibuprofen-glucuronide [extracellular] | several | - | - | 9515184 Closed in the default model.
2HIBUP_Sitr | 2-hydroxy-S-ibuprofen [endoplasmic reticulum] => 2-hydroxy-S-ibuprofen [cytosol] | several | - | - | - Closed in the default model.
release of S-2-hydroxy-ibuprofen into hepatic vein | 2-hydroxy-S-ibuprofen [cytosol] => 2-hydroxy-S-ibuprofen [extracellular] | several | - | - | 9515184 Closed in the default model.
oxidation of S-ibuprofen to 3-hydroxy-ibuprofen in heaptocytes | H+ + NADPH + O2 + ibuprofen-S => H2O + NADP+ + 3-hydroxy S-ibuprofen | endoplasmic reticulum | 1.14.13.-, 1.14.14.1 | CYP2C9 or CYP2C8 or CYP3A4 or CYP2C19 | 9296349, 18787056 Closed in the default model.
glucuronidation of S-3-hydroxy ibuprofen | UDP-glucuronate + 3-hydroxy S-ibuprofen => UDP + 3-hydroxy S-ibuprofen-glucuronide | endoplasmic reticulum | 2.4.1.17 | UGT2B7 or UGT1A9 or UGT1A3 | 9515184 Closed in the default model.
3HIBUPGLUC_Sitr | 3-hydroxy S-ibuprofen-glucuronide [endoplasmic reticulum] => 3-hydroxy S-ibuprofen-glucuronide [cytosol] | several | - | - | - Closed in the default model.
release of 3-hydroxy S-ibuprofen-glucuronide into hepatic vein | 3-hydroxy S-ibuprofen-glucuronide [cytosol] => 3-hydroxy S-ibuprofen-glucuronide [extracellular] | several | - | - | 9515184 Closed in the default model.
3HIBUP_Sitr | 3-hydroxy S-ibuprofen [endoplasmic reticulum] => 3-hydroxy S-ibuprofen [cytosol] | several | - | - | - Closed in the default model.
release of S-3-hydroxy-ibuprofen into hepatic vein | 3-hydroxy S-ibuprofen [cytosol] => 3-hydroxy S-ibuprofen [extracellular] | several | - | - | 9515184 Closed in the default model.
oxidation of S-3-hydroxy ibuprofen to S-carboxy ibuprofen | O2 + 3-hydroxy S-ibuprofen => H+ + H2O + S-carboxy ibuprofen | cytosol | 1.14.13.- | CYP2C9 | 9515184, 12296989, 9296349 Closed in the default model.
release of S-carboxy ibuprofen into hepatic vein | S-carboxy ibuprofen [cytosol] => S-carboxy ibuprofen [extracellular] | several | - | - | 9515184 Closed in the default model.
CARIBUP_Sitr | S-carboxy ibuprofen [cytosol] => S-carboxy ibuprofen [endoplasmic reticulum] | several | - | - | - Closed in the default model.
glucuronidation of S-carboxy ibuprofen | UDP-glucuronate + S-carboxy ibuprofen => UDP + S-carboxy ibuprofen glucuronide | endoplasmic reticulum | 2.4.1.17 | UGT2B7 or UGT1A9 or UGT1A3 | 9515184 Closed in the default model.
passive diffusion of ibuprofen_S | ibuprofen-S [extracellular] => ibuprofen-S [cytosol] | several | - | - | 20726987 Closed in the default model.
taurine conjugation of S-ibuprofen | taurine + ibuprofen-CoA-S form => CoA + H+ + taurine conjugate of S-ibuprofen | cytosol | - | - | - Closed in the default model.
release of taurine conjugate of S-ibuprofen into hepatic vein | taurine conjugate of S-ibuprofen [cytosol] => taurine conjugate of S-ibuprofen [extracellular] | several | - | - | 9515184 Closed in the default model.
IBUP_Ritr | ibuprofen-R [cytosol] => ibuprofen-R [endoplasmic reticulum] | several | - | - | - Closed in the default model.
oxidation of R-ibuprofen to 2-hydroxy-ibuprofen in heaptocytes | H+ + NADPH + O2 + ibuprofen-R => H2O + NADP+ + 2-hydroxy-R-ibuprofen | endoplasmic reticulum | 1.14.13.-, 1.14.14.1 | CYP2C9 or CYP2C8 or CYP3A4 or CYP2C19 | 9296349, 18787056 Closed in the default model.
2HIBUP_Ritr | 2-hydroxy-R-ibuprofen [endoplasmic reticulum] => 2-hydroxy-R-ibuprofen [cytosol] | several | - | - | - Closed in the default model.
release of R-2-hydroxy-ibuprofen into hepatic vein | 2-hydroxy-R-ibuprofen [cytosol] => 2-hydroxy-R-ibuprofen [extracellular] | several | - | - | 9515184 Closed in the default model.
oxidation of R-ibuprofen to 3-hydroxy-ibuprofen in heaptocytes | H+ + NADPH + O2 + ibuprofen-R => H2O + NADP+ + 3-hydroxy R-ibuprofen | endoplasmic reticulum | 1.14.13.-, 1.14.14.1 | CYP2C9 or CYP2C8 or CYP3A4 or CYP2C19 | 9296349, 18787056 Closed in the default model.
3HIBUP_Ritr | 3-hydroxy R-ibuprofen [endoplasmic reticulum] => 3-hydroxy R-ibuprofen [cytosol] | several | - | - | - Closed in the default model.
release of R-3-hydroxy-ibuprofen into hepatic vein | 3-hydroxy R-ibuprofen [cytosol] => 3-hydroxy R-ibuprofen [extracellular] | several | - | - | 9515184 Closed in the default model.
oxidation of R-3-hydroxy ibuprofen to R-carboxy ibuprofen | O2 + 3-hydroxy R-ibuprofen => H+ + H2O + R-carboxy ibuprofen | cytosol | 1.14.13.- | CYP2C9 | 9515184, 12296989, 9296349 Closed in the default model.
release of R-carboxy ibuprofen into hepatic vein | R-carboxy ibuprofen [cytosol] => R-carboxy ibuprofen [extracellular] | several | - | - | 9515184 Closed in the default model.
passive diffusion of ibuprofen_R | ibuprofen-R [extracellular] => ibuprofen-R [cytosol] | several | - | - | 20726987 Closed in the default model.
uptake of Losartan-E3174 into hepatocytes via diffusion | Losartan-E3174/ losartan-M6 [extracellular] => Losartan-E3174/ losartan-M6 [cytosol] | several | - | - | 16029066 Closed in the default model.
efflux of Losartan-N1-glucuronide into hepatic vein | Losartan-N1-glucuronide [cytosol] => Losartan-N1-glucuronide [extracellular] | several | - | - | 9918907, 16029066, 9518174, 1352222 Closed in the default model.
efflux of Losartan-M1 into hepatic vein | Losartan-M1 [cytosol] => Losartan-M1 [extracellular] | several | - | - | 9918907, 16029066, 9518174, 1352222 Closed in the default model.
efflux of Losartan-M2 into hepatic vein | Losartan-M2 [cytosol] => Losartan-M2 [extracellular] | several | - | - | 9918907, 16029066, 9518174, 1352222 Closed in the default model.
efflux of Losartan-M4 (glucuronide derivative) into hepatic vein | Losartan-M4 (glucuronide derivative) [cytosol] => Losartan-M4 (glucuronide derivative) [extracellular] | several | - | - | 9918907, 16029066, 9518174, 1352222 Closed in the default model.
efflux of Losartan-M5 into hepatic vein | Losartan-M5 [cytosol] => Losartan-M5 [extracellular] | several | - | - | 9918907, 16029066, 9518174, 1352222 Closed in the default model.
uptake of Losartan-N2-glucuronide / Losartan-M7 into hepatocytes via diffusion | Losartan-N2-glucuronide / Losartan-M7 [extracellular] => Losartan-N2-glucuronide / Losartan-M7 [cytosol] | several | - | - | 16029066 Closed in the default model.
efflux of N-desmethyl-rosuvastatin into bile | ATP [cytosol] + H2O [cytosol] + N-desmethyl-rosuvastatin [cytosol] => ADP [cytosol] + H+ [cytosol] + Pi [cytosol] + N-desmethyl-rosuvastatin [extracellular] | several | - | ABCG2 | - Closed in the default model.
oxidation of nifepine to nitropyridine metabolite in hepatocytes | NADP+ + nifedipine => H+ + NADPH + Nitropyridine metabolite of nifedipine | cytosol | - | - | 3203042, 12814972, 3609112 Closed in the default model.
exit of nitropyridine metabolite of nifedipine into portal vein | Nitropyridine metabolite of nifedipine [cytosol] => Nitropyridine metabolite of nifedipine [extracellular] | several | - | - | 3203042 Closed in the default model.
NFDNPYitr | Nitropyridine metabolite of nifedipine [cytosol] => Nitropyridine metabolite of nifedipine [endoplasmic reticulum] | several | - | - | - Closed in the default model.
demethylation of nitropyridine metabolite of nifedipine in hepatocytes | SAH + Nitropyridine metabolite of nifedipine => SAM + acid metabolite of nifedipine | endoplasmic reticulum | - | - | 3203042, 12814972, 3609112 Closed in the default model.
oxidation of acid metabolite of nifedipine in hepatocytes | H+ + NADPH + O2 + acid metabolite of nifedipine => H2O + NADP+ + hydroxy metabolite of nifedipine | endoplasmic reticulum | 1.14.13.-, 1.14.14.1 | CYP3A5 or CYP3A4 | 3203042, 12814972, 3609112 Closed in the default model.
NFDOHitr | hydroxy metabolite of nifedipine [endoplasmic reticulum] => hydroxy metabolite of nifedipine [cytosol] | several | - | - | - Closed in the default model.
lactonization of hydroxy metabolite of nifedipine in hepatocytes | H+ + hydroxy metabolite of nifedipine => H2O + lactone form of nifedipine | cytosol | - | - | 3203042, 12814972, 3609112 Closed in the default model.
exit of lactone form of nifedipine into portal vein | lactone form of nifedipine [cytosol] => lactone form of nifedipine [extracellular] | several | - | - | 3203042 Closed in the default model.
exit of hydroxy metabolite of nifedipine into portal vein | hydroxy metabolite of nifedipine [cytosol] => hydroxy metabolite of nifedipine [extracellular] | several | - | - | 3203042 Closed in the default model.
NFDACitr | acid metabolite of nifedipine [endoplasmic reticulum] => acid metabolite of nifedipine [cytosol] | several | - | - | - Closed in the default model.
exit of acid metabolite of nifedipine into portal vein | acid metabolite of nifedipine [cytosol] => acid metabolite of nifedipine [extracellular] | several | - | - | 3203042 Closed in the default model.
efflux of pitavastatin-M3 into bile | ATP [cytosol] + H2O [cytosol] + pitavastatin-M3 [cytosol] => ADP [cytosol] + H+ [cytosol] + Pi [cytosol] + pitavastatin-M3 [extracellular] | several | - | ABCG2 | - Closed in the default model.
efflux of rosuvastatin-5S-lactone into bile | ATP [cytosol] + H2O [cytosol] + rosuvastatin-5S-lactone [cytosol] => ADP [cytosol] + H+ [cytosol] + Pi [cytosol] + rosuvastatin-5S-lactone [extracellular] | several | - | ABCG2 | - Closed in the default model.
conversion of lactone to open acid form of rosuvastatin | 2 H2O + rosuvastatin-5S-lactone => 2 H+ + rosuvastatin | cytosol | 3.1.1.81 | PON3 | 14693307, 11256847, 22108655, 11950779, 15801541 Closed in the default model.
efflux of rosuvastatin by BCRP from the enterocytes into lumen | ATP [cytosol] + H2O [cytosol] + rosuvastatin [cytosol] => ADP [cytosol] + H+ [cytosol] + Pi [cytosol] + rosuvastatin [extracellular] | several | - | ABCG2 | - Closed in the default model.
uptake of rosuvastatin by enterocytes | HCO3- [cytosol] + rosuvastatin [extracellular] => HCO3- [extracellular] + rosuvastatin [cytosol] | several | - | SLCO1A2 or SLCO2B1 | - Closed in the default model.
uptake of 3-hydroxy pravastatin by hepatocytes | HCO3- [cytosol] + 3'-S-hydroxy-pravastatin [extracellular] <=> HCO3- [extracellular] + 3'-S-hydroxy-pravastatin [cytosol] | several | - | SLCO1B1 or SLCO2B1 | 17177112
uptake of atorvastatin-lactone into hepatocytes | HCO3- [cytosol] + atorvastatin-lactone [extracellular] <=> HCO3- [extracellular] + atorvastatin-lactone [cytosol] | several | - | SLCO1B1 or SLCO2B1 | -
uptake of pravastatin by enterocytes | HCO3- [cytosol] + pravastatin [extracellular] <=> HCO3- [extracellular] + pravastatin [cytosol] | several | - | SLCO2B1 | 12724351
uptake of simvastatin by hepatocytes | HCO3- [cytosol] + simvastatin lactone form [extracellular] <=> HCO3- [extracellular] + simvastatin lactone form [cytosol] | several | - | SLCO1B1 | 21245207, 19785645, 21942630
efflux of simvastatin by P-gp from the enterocytes into lumen | ATP [cytosol] + H2O [cytosol] + simvastatin lactone form [cytosol] => ADP [cytosol] + H+ [cytosol] + Pi [cytosol] + simvastatin lactone form [extracellular] | several | 3.6.3.44 | ABCB1 | 15616150
uptake of simvastatin by enterocytes | simvastatin lactone form [extracellular] => simvastatin lactone form [cytosol] | several | - | - | 16714062 Closed in the default model.
conversion of simvastatin pro-drug to active form | H2O + simvastatin lactone form => H+ + simvastatin dihydroxy acid form | cytosol | 3.1.1.2 | PON3 | 1976071, 9321523, 1971563, 11950779 Closed in the default model.
efflux of simvastatin dihydroxy acid form into bile | ATP [cytosol] + H2O [cytosol] + simvastatin dihydroxy acid form [cytosol] => ADP [cytosol] + H+ [cytosol] + Pi [cytosol] + simvastatin dihydroxy acid form [extracellular] | several | - | ABCB1 | -
efflux of simvastatin dihydroxy acid form into hepatic vein | simvastatin dihydroxy acid form [cytosol] <=> simvastatin dihydroxy acid form [extracellular] | several | - | - | 1971563
conversion of open acid form to lactone form of simvastatin | ATP + simvastatin dihydroxy acid form => AMP + PPi + simvastatin lactone form | cytosol | - | - | 11950779 Closed in the default model.
SMVitr | simvastatin lactone form [cytosol] => simvastatin lactone form [endoplasmic reticulum] | several | - | - | - Closed in the default model.
formation of 3,5-dihydrodoil simvastatin | H+ + NADPH + O2 + simvastatin lactone form => NADP+ + 3',5'-dihydrodiol-simvastatin-lactone form | endoplasmic reticulum | 1.14.13.-, 1.14.14.1 | CYP2D6 or CYP3A5 or CYP2C8 or CYP3A4 | 9321523 Closed in the default model.
35DSMVitr | 3',5'-dihydrodiol-simvastatin-lactone form [endoplasmic reticulum] => 3',5'-dihydrodiol-simvastatin-lactone form [cytosol] | several | - | - | - Closed in the default model.
efflux of 3,5-dihydrodiol-simvastatin-lactone form into bile | ATP [cytosol] + H2O [cytosol] + 3',5'-dihydrodiol-simvastatin-lactone form [cytosol] => ADP [cytosol] + H+ [cytosol] + Pi [cytosol] + 3',5'-dihydrodiol-simvastatin-lactone form [extracellular] | several | - | - | - Closed in the default model.
oxidation of simvastatin to 6-beta-hydroxy simvastatin | H+ + NADPH + O2 + simvastatin lactone form => H2O + NADP+ + 6'-beta-hydroxy simvastatin lactone | endoplasmic reticulum | 1.14.13.-, 1.14.14.1 | CYP2D6 or CYP3A5 or CYP2C8 or CYP3A4 | 9321523, 9804052, 1976071, 1971563, 15998357, 9217719, 16388406 Closed in the default model.
acid catalyzed rearrangement of 6-beta-hydroxy-simvastatin to 3-hydroxy simvastatin | 6'-beta-hydroxy simvastatin lactone => 3'-hydroxy-simvastatin-lactone form | endoplasmic reticulum | 1.14.13.-, 1.14.14.1 | CYP2D6 or CYP3A5 or CYP2C8 or CYP3A4 | 9321523, 9804052, 1976071, 1971563, 15998357, 9217719, 16388406 Closed in the default model.